# Phenylalanine metabolism - Thermus thermophilus SG0.5JP17-16
KEGG pathway tts00360
Organism: Thermus thermophilus SG0.5JP17-16 (Prokaryotes > Bacteria > Deinococcota > Thermus)
Projected from a reference pathway through KEGG orthologs, so not all of it need apply to this organism.
Class: Metabolism > Amino acid metabolism

Phenylacetate degradation, phenylaxetate => acetyl-CoA/succinyl-CoA (module M00878, partly present):
Step 1: Phenylacetic acid => Phenylacetyl-CoA. ATP + Phenylacetic acid + CoA <=> AMP + Diphosphate + Phenylacetyl-CoA (R02539, EC 6.2.1.30). Catalysed by phenylacetate-CoA ligase: Ththe16_0964.
Step 2: Phenylacetyl-CoA => 2-(1,2-Epoxy-1,2-dihydrophenyl)acetyl-CoA. Phenylacetyl-CoA + Oxygen + NADPH + H+ <=> 2-(1,2-Epoxy-1,2-dihydrophenyl)acetyl-CoA + H2O + NADP+ (R09838, EC 1.14.13.149). Catalysed by ring-1,2-phenylacetyl-CoA epoxidase subunit PaaA: Ththe16_0990; ring-1,2-phenylacetyl-CoA epoxidase subunit PaaB: Ththe16_0989; ring-1,2-phenylacetyl-CoA epoxidase subunit PaaC: Ththe16_0988; ring-1,2-phenylacetyl-CoA epoxidase subunit PaaD: Ththe16_0987.
Step 3: 2-(1,2-Epoxy-1,2-dihydrophenyl)acetyl-CoA <=> 2-Oxepin-2(3H)-ylideneacetyl-CoA (R09837, EC 5.3.3.18). Catalysed by 2-(1,2-epoxy-1,2-dihydrophenyl)acetyl-CoA isomerase: Ththe16_0095.
Step 4: 2-Oxepin-2(3H)-ylideneacetyl-CoA => 3-Oxo-5,6-dehydrosuberyl-CoA semialdehyde. 2-Oxepin-2(3H)-ylideneacetyl-CoA + H2O <=> 3-Oxo-5,6-dehydrosuberyl-CoA semialdehyde (R09836, EC 3.3.2.12). Catalysed by oxepin-CoA hydrolase / 3-oxo-5,6-dehydrosuberyl-CoA semialdehyde dehydrogenase: Ththe16_0986.
Step 5: 3-Oxo-5,6-dehydrosuberyl-CoA semialdehyde => 3-Oxo-5,6-dehydrosuberyl-CoA. 3-Oxo-5,6-dehydrosuberyl-CoA semialdehyde + NADP+ + H2O <=> 3-Oxo-5,6-dehydrosuberyl-CoA + NADPH + H+ (R09820, EC 1.2.1.91). Catalysed by oxepin-CoA hydrolase / 3-oxo-5,6-dehydrosuberyl-CoA semialdehyde dehydrogenase: Ththe16_0986.
Step 6: 3-Oxo-5,6-dehydrosuberyl-CoA => 5-Carboxy-2-pentenoyl-CoA. 3-Oxo-5,6-dehydrosuberyl-CoA + CoA <=> 5-Carboxy-2-pentenoyl-CoA + Acetyl-CoA (R09839, EC 2.3.1.223). Catalysed by 2-(1,2-epoxy-1,2-dihydrophenyl)acetyl-CoA isomerase: Ththe16_0095.
Step 7: 5-Carboxy-2-pentenoyl-CoA => (3S)-3-Hydroxyadipyl-CoA. Reaction R06942. No gene is listed for this step.
Step 8: (3S)-3-Hydroxyadipyl-CoA => 3-Oxoadipyl-CoA. (3S)-3-Hydroxyadipyl-CoA + NAD+ <=> 3-Oxoadipyl-CoA + NADH + H+ (R06941, EC 1.1.1.157). Catalysed by 3-hydroxybutyryl-CoA dehydrogenase: Ththe16_1276.
Step 9: 3-Oxoadipyl-CoA => Succinyl-CoA. Reaction R00829. No gene is listed for this step.

Further reactions:
* trans-Cinnamate => cis-3-(3-Carboxyethenyl)-3,5-cyclohexadiene-1,2-diol. trans-Cinnamate + Oxygen + NADH + H+ <=> cis-3-(3-Carboxyethenyl)-3,5-cyclohexadiene-1,2-diol + NAD+ (R06783, EC 1.14.12.19). Catalysed by 3-phenylpropionate/trans-cinnamate dioxygenase ferredoxin component: Ththe16_1858.
* Phenylpropanoate => cis-3-(Carboxy-ethyl)-3,5-cyclo-hexadiene-1,2-diol. Phenylpropanoate + Oxygen + NADH + H+ <=> cis-3-(Carboxy-ethyl)-3,5-cyclo-hexadiene-1,2-diol + NAD+ (R06782, EC 1.14.12.19). Catalysed by 3-phenylpropionate/trans-cinnamate dioxygenase ferredoxin component: Ththe16_1858.
* Phenylacetyl-CoA => Phenylacetic acid. Phenylacetyl-CoA + H2O <=> Phenylacetic acid + CoA (R09840, EC 3.1.2.-). Catalysed by acyl-CoA thioesterase: Ththe16_0963.
* Phenylpyruvate <=> L-Phenylalanine. L-Phenylalanine + 2-Oxoglutarate <=> Phenylpyruvate + L-Glutamate (R00694, EC 2.6.1.1, 2.6.1.9). Catalysed by aspartate aminotransferase: Ththe16_0341; histidinol-phosphate aminotransferase: Ththe16_0428, Ththe16_2306.
